One subsystem of bin50.mdl (vicru93/Community-scale-metabolic-modelling-in-AD), a genome-scale metabolic model of an organism or community that the file does not name: 6 reactions and 10 genes.
The model file names no subsystems; reactions are grouped by the subsystem or pathway that their identifiers have in BiGG, VMH, KEGG or MetaCyc, so a group may be only a fragment of its pathway.

1. nitrous-oxide:NAD+ oxidoreductase, EC 1.7.1.14
   NADH [cytosol] + H+ [cytosol] + 2 NO [extracellular space] -> H2O [cytosol] + NAD [cytosol] + Nitrous oxide [extracellular space]
   Genes: bin50.fa_assembly.RAST.CDS.541 and bin50.fa_assembly.RAST.CDS.541_mRNA
   KEGG R02492; MetaNetX MNXR134317, MNXR101954

2. carbonate hydro-lyase (carbon-dioxide-forming), EC 4.2.1.1
   H+ + H2CO3 <-> H2O + CO2  (cytosol)
   Genes: bin50.fa_assembly.RAST.CDS.561 and bin50.fa_assembly.RAST.CDS.1969_mRNA and bin50.fa_assembly.RAST.CDS.1969 and bin50.fa_assembly.RAST.CDS.561_mRNA
   Rhea 10751; KEGG R10092, R00132; MetaNetX MNXR100482, MNXR138493

3. ammonia:NAD+ oxidoreductase, EC 1.7.99.1, 1.7.1.10
   H2O + NAD + NH3 <-> NADH + 2 H+ + Hydroxylamine  (cytosol)
   Genes: bin50.fa_assembly.RAST.CDS.623_mRNA and bin50.fa_assembly.RAST.CDS.540 and bin50.fa_assembly.RAST.CDS.540_mRNA and bin50.fa_assembly.RAST.CDS.623
   Rhea 20584; KEGG R00143; MetaNetX MNXR100556

4. carbamate hydro-lyase, EC 3.5.1.110, 4.2.1.104
   2 H+ + Carbamate -> CO2 + NH3  (cytosol)
   Rhea 15652, 15650; KEGG R07316; MetaNetX MNXR96481

5. nitrite Reductase (Menaquinole-8, periplasm)
   2 H2O + NH3 + 3 Menaquinone 8 -> 2 H+ + Nitrite + 3 Menaquinol 8  (cytosol)
   MetaNetX MNXR137606

6. nitrite Reductase (Ubiquinole-8, periplasm)
   Nitrite + 2 H+ + 3 Ubiquinol-8 -> 2 H2O + NH3 + 3 Ubiquinone-8  (cytosol)
   MetaNetX MNXR137605

Genes: bin50.fa_assembly.RAST.CDS.541, bin50.fa_assembly.RAST.CDS.541_mRNA, bin50.fa_assembly.RAST.CDS.561, bin50.fa_assembly.RAST.CDS.1969_mRNA, bin50.fa_assembly.RAST.CDS.1969, bin50.fa_assembly.RAST.CDS.561_mRNA, bin50.fa_assembly.RAST.CDS.623_mRNA, bin50.fa_assembly.RAST.CDS.540, bin50.fa_assembly.RAST.CDS.540_mRNA, bin50.fa_assembly.RAST.CDS.623

Subsystem: Nitrogen metabolism